Lysine metabolism in Enterobacter hormaechei YT3
Subsystem of AGORA 1.03 Enterobacter hormaechei YT3, a genome-scale metabolic model of Enterobacter hormaechei YT3. It holds 10 reactions and 10 genes.

- L-3-Aminobutyryl-CoA + H+ → crotonoyl-CoA(4-) + Ammonium in the cytosol. 3-aminobutyryl-CoA ammonia-lyase, encoded by g.31510.CDS.1520.
- N2-Acetyl-L-aminoadipyl-delta-phosphate + NADPH → N2-Acetyl-L-aminoadipate semialdehyde + NADP+ + phosphate in the cytosol. Lysine biosynthesis AAA pathway 2/AcetylCoA to Lysine, encoded by g.31510.CDS.3662 or g.31510.CDS.1699.
- L-2-Amino-6-oxopimelate → H2O + H+ + 2,3,4,5-Tetrahydrodipicolinate in the cytosol. L-2-Amino-6-oxopimelate conversion to 2,3,4,5-Tetrahydrodipicolinate (spontaneous), encoded by unknown gene.
- H2O + Succinyl-CoA + 2,3,4,5-Tetrahydrodipicolinate → CoA + N-Succinyl-2-L-amino-6-oxoheptanedioate in the cytosol. tetrahydrodipicolinate succinylase (EC 2.3.1.117), encoded by g.31510.CDS.37 or g.31510.CDS.37.
- 2-Oxoglutarate + N-Succinyl-LL-2,6-diaminoheptanedioate ⇌ L-glutamate(1-) + N-Succinyl-2-L-amino-6-oxoheptanedioate in the cytosol. succinyldiaminopimelate transaminase (EC 2.6.1.17), encoded by g.31510.CDS.3169.
- H2O + N-Succinyl-LL-2,6-diaminoheptanedioate → LL-2,6-Diaminoheptanedioate + Succinate in the cytosol. succinyl-diaminopimelate desuccinylase (EC 3.5.1.18), encoded by g.31510.CDS.1593.
- LL-2,6-Diaminoheptanedioate ⇌ meso-2,6-Diaminoheptanedioate in the cytosol. diaminopimelate epimerase (EC 5.1.1.7), encoded by g.31510.CDS.1460.
- meso-2,6-Diaminoheptanedioate + H+ → CO2 + L-lysinium(1+) in the cytosol. diaminopimelate decarboxylase (EC 4.1.1.20), encoded by g.31510.CDS.3133.
- L-lysinium(1+) ⇌ (3S)-3,6-Diaminohexanoate in the cytosol. Lysine 2,3-aminomutase (EC 5.4.3.2), encoded by g.31510.CDS.151.
- H+ + L-lysinium(1+) → 1,5-Diaminopentane + CO2 in the cytosol. lysine decarboxylase (EC 4.1.1.18), encoded by g.31510.CDS.730.